KBase model GCF_000092245.1, a genome-scale metabolic model of Arcobacter nitrofigilis DSM 7299: subsystems with one or two reactions
The model file names no subsystems; reactions are grouped by the subsystem or pathway that their identifiers have in BiGG, VMH, KEGG or MetaCyc, so a group may be only a fragment of its pathway.

Biosynthesis of siderophore group nonribosomal peptides
- H2O + Isochorismate → Pyruvate + 2,3-Dihydroxy-2,3-dihydrobenzoate in the cytosol. Isochorismate pyruvate-hydrolase (EC 3.3.2.1), encoded by ARNIT_RS13735 and ARNIT_RS16000 and ARNIT_RS13680.
- Isochorismate → Pyruvate + SALC in the cytosol. isochorismate pyruvate-lyase (salicylate-forming) (EC 4.2.99.21), encoded by ARNIT_RS02615.

Cysteine Metabolism
- H2O + ATP + GTP + Sulfate ⇌ Phosphate + PPi + GDP + H+ + APS in the cytosol. Sulfate adenyltransferase, encoded by ARNIT_RS15565 and ARNIT_RS15560.
- H2S2O3 + O-Acetyl-L-serine + trdrd → Acetate + H+ + Sulfite + L-Cysteine + trdox in the cytosol. O3-acetyl-L-serine:thiosulfate 2-amino-2-carboxyethyltransferase (reducing, L-cysteine-forming) (EC 2.5.1.47, 2.5.1.49), encoded by ARNIT_RS15545.

S-adenosyl-L-methionine cycle I
- S-Ribosylhomocysteine → Homocysteine + 4-5-dihydroxy-2-3-pentanedione in the cytosol. S-ribosylhomocysteine lyase (EC 4.4.1.21), encoded by ARNIT_RS01330.

superpathway of (Kdo)2-lipid A biosynthesis
- D-Arabinose5-phosphate ⇌ D-Ribulose5-phosphate in the cytosol. D-arabinose-5-phosphate aldose-ketose-isomerase (EC 5.3.1.13), encoded by ARNIT_RS00735.

(aminomethyl)phosphonate degradation
- H2O + PPi → 2 Phosphate + H+ in the cytosol. diphosphate phosphohydrolase (EC 3.6.1.1), encoded by ARNIT_RS06155.

Lipid A-core biosynthesis (E. coli K-12)
- 3 H+ + kdo2-lipid a + ADP-L-glycero-D-manno-heptose ⇌ ADP + heptosyl-kdo2-lipidA in the cytosol. heptosyltransferase I (LPS core synthesis) (EC 2.4.-.-), encoded by ARNIT_RS11195.
- ADP-L-glycero-D-manno-heptose + heptosyl-kdo2-lipidA ⇌ ADP + heptosyl-heptosyl-kdo2-lipidA in the cytosol. heptosyltransferase II (LPS core synthesis) (EC 2.-.-.-), encoded by ARNIT_RS11160 and ARNIT_RS11125.

Taurine and hypotaurine metabolism
- ATP + Acetate ⇌ ADP + Acetylphosphate in the cytosol. ATP:acetate phosphotransferase (EC 2.7.2.1, 2.7.2.15), encoded by ARNIT_RS03780 and ARNIT_RS03760.
- Phosphate + Acetyl-CoA ⇌ CoA + Acetylphosphate in the cytosol. acetyl-CoA:phosphate acetyltransferase (EC 2.3.1.8), encoded by ARNIT_RS03765.

Purine and Pyrimidine Biosynthesis
- S-Dihydroorotate + Menaquinone 8 → Orotate + Menaquinol 8 in the cytosol. dihydroorotic acid (menaquinone-8) (EC 1.3.3.1), encoded by ARNIT_RS10575.

Methane metabolism
- H2O + D-fructose-1,6-bisphosphate → Phosphate + D-fructose-6-phosphate in the cytosol. D-Fructose-1,6-bisphosphate 1-phosphohydrolase (EC 3.1.3.11), encoded by ARNIT_RS08570.
- D-fructose-1,6-bisphosphate ⇌ Glycerone-phosphate + Glyceraldehyde3-phosphate in the cytosol. D-fructose-1,6-bisphosphate D-glyceraldehyde-3-phosphate-lyase (glycerone-phosphate-forming) (EC 4.1.2.13), encoded by ARNIT_RS03060.

Cyanoamino acid metabolism
- L-Glutamate + L-3-Cyanoalanine ⇌ H2O + gamma-Glutamyl-beta-cyanoalanine in the cytosol. (5-Glutamyl)-peptide:amino-acid 5-glutamyltransferase (EC 2.3.2.2), encoded by ARNIT_RS00995.

superpathway of phospholipid biosynthesis I (bacteria)
- Glycerol-3-phosphate + strcoa → CoA + 1-octadecanoyl-sn-glycerol 3-phosphate in the cytosol. acyl-CoA:sn-glycerol-3-phosphate 1-O-acyltransferase (EC 2.3.1.15), encoded by ARNIT_RS13825 and ARNIT_RS02365.

Carbon fixation in photosynthetic organisms
- Sedoheptulose 1,7-bisphosphate ⇌ Glycerone-phosphate + D-Erythrose4-phosphate in the cytosol. Sedoheptulose 1,7-bisphosphate D-glyceraldehyde-3-phosphate-lyase (EC 4.1.2.-, 4.1.2.13), encoded by ARNIT_RS03060.
- D-fructose-6-phosphate + Glyceraldehyde3-phosphate ⇌ D-Xylulose5-phosphate + D-Erythrose4-phosphate in the cytosol. D-Fructose 6-phosphate:D-glyceraldehyde-3-phosphate glycolaldehyde transferase (EC 2.2.1.1), encoded by ARNIT_RS12615 or ARNIT_RS14735 or ARNIT_RS14730.

Peptidoglycan Metabolism
- ATP + NH3 + Undecaprenyl-diphospho-N-acetylmuramoyl-(N-acetylglucosamine)-L-alanyl-D-glutamyl-L-lysyl-D-alanyl-D-alanine → ADP + Phosphate + H+ + Undecaprenyl-diphospho-N-acetylmuramoyl-(N-acetylglucosamine)-L-alanyl-D-glutaminyl-L-lysyl-D-alanyl-D-alanine in the cytosol. Undecaprenyl-diphospho-N-acetylmuramoyl-(N-acetylglucosamine)- (EC 6.3.1.2), encoded by ARNIT_RS13175.

Sulfur metabolism
- APS + trdrd → AMP + H+ + Sulfite + trdox in the cytosol. AMP,sulfite:thioredoxin-disulfide oxidoreductase(adenosine-5'-phosphosulfate-forming) (EC 1.8.4.10), encoded by ARNIT_RS15555.
- 3-phosphoadenylylsulfate + trdrd → Adenosine 3-5-bisphosphate + H+ + Sulfite + trdox in the cytosol. adenosine 3',5'-bisphosphate,sulfite:oxidized-thioredoxin oxidoreductase (3'-phosphoadenosine-5'-phosphosulfate -forming) (EC 1.8.4.8), encoded by ARNIT_RS15555.

Pentose and glucuronate interconversions
- UTP + Glucose-1-phosphate ⇌ PPi + UDP-glucose in the cytosol. UTP:alpha-D-glucose-1-phosphate uridylyltransferase (EC 2.7.7.9), encoded by ARNIT_RS01040 and ARNIT_RS01830.

Naphthalene degradation
- Fumarate + 2-Methylnaphthalene → Naphthyl-2-methyl-succinic acid in the cytosol. rxn04712 (EC 4.1.99.-), encoded by ARNIT_RS02615.

Lipoic acid metabolism
- ATP + Lipoate ⇌ PPi + Lipoyl-AMP in the cytosol. ATP:lipoate adenylyltransferase (EC 2.7.7.63), encoded by ARNIT_RS13010.

superoxide radicals degradation
- 2 H+ + 2 O2- → O2 + H2O2 in the cytosol. Superoxide:superoxide oxidoreductase (EC 1.15.1.1), encoded by ARNIT_RS09585.

superpathway of chorismate metabolism
- H2O + GTP → Formate + H+ + 7,8-Dihydroneopterin 3'-triphosphate in the cytosol. GTP 7,8-8,9-dihydrolase (EC 3.5.4.16), encoded by ARNIT_RS12040.
- 1-4-Dihydroxy-2-naphthoate + Farnesylfarnesylgeraniol → CO2 + PPi + 2-Demethylmenaquinol 8 in the cytosol. 1,4-dihydroxy-2-naphthoate octaprenyltransferase (EC 2.5.1.74), no gene assigned.

TCA cycle VII (acetate-producers)
- L-Malate + Ubiquinone-8 → Oxaloacetate + Ubiquinol-8 in the cytosol. FAD-dependent malate dehydrogenase (EC 1.1.5.4, 1.1.99.16), encoded by ARNIT_RS03860.

Galactose metabolism
- UDP-glucose ⇌ UDP-galactose in the cytosol. UDPglucose 4-epimerase (EC 5.1.3.2), encoded by ARNIT_RS12760 and ARNIT_RS12745 and ARNIT_RS12815 and ARNIT_RS12860 and ARNIT_RS12690 and ARNIT_RS14720.

Oxidoreduction of electron transfer metabolites
- NADH [cytosol] + 4.5 H+ [cytosol] + Ubiquinone-8 [cytosol] ⇌ NAD [cytosol] + 3.5 H+ [extracellular space] + Ubiquinol-8 [cytosol]. NADH dehydrogenase (ubiquinone-8 & 3.5 protons) (EC 1.6.5.3), encoded by ARNIT_RS14915 and ARNIT_RS13335 and ARNIT_RS13370 and ARNIT_RS14930 and ARNIT_RS00505 and ARNIT_RS14970 and ARNIT_RS14940 and ARNIT_RS14950 and ARNIT_RS14960 and ARNIT_RS14980 and ARNIT_RS14965 and ARNIT_RS13310 and ARNIT_RS13355 and ARNIT_RS14920 and ARNIT_RS13345 and ARNIT_RS13305 and ARNIT_RS13350 and ARNIT_RS14935 and ARNIT_RS14975 and ARNIT_RS13325 and ARNIT_RS14925 and ARNIT_RS13340 and ARNIT_RS13360 and ARNIT_RS13365 and ARNIT_RS14945 and ARNIT_RS13315 and ARNIT_RS13320.

rubber biosynthesis
- Isopentenyldiphosphate + Farnesyldiphosphate → PPi + H+ + trans,trans,cis-Geranylgeranyl diphosphate in the cytosol. Farnesyl diphosphate:Isopentenyl diphosphate farnesyl cistransferase (EC 2.5.1.-), encoded by ARNIT_RS14645.

Alanine and Aspartate Metabolism
- H2O + FAD + H+ + D-Alanine ⇌ NH3 + Pyruvate + FADH2 in the cytosol. D-Amino acid dehydrogenase (EC 1.4.99.1), encoded by ARNIT_RS04760 and ARNIT_RS05455.

Lipids
- NADH + H+ + (2E)-Hexadecenoyl-CoA → NAD + Palmitoyl-CoA in the cytosol. acyl-CoA dehydrogenase (hexadecanoyl-CoA), encoded by ARNIT_RS05925.

Butanoate metabolism
- NADH + H+ + Butanal ⇌ NAD + n-Butanol in the cytosol. rxn02527 (EC 1.1.1.-), encoded by ARNIT_RS09110.
- ATP + CoA + Acetoacetate → PPi + AMP + H+ + Acetoacetyl-CoA in the cytosol. Acetoacetate:CoA ligase (AMP-forming) (EC 6.2.1.16), encoded by ARNIT_RS10960 and ARNIT_RS10975 and ARNIT_RS09445 and ARNIT_RS06735 and ARNIT_RS12575.

ATP biosynthesis
- ADP [cytosol] + Phosphate [cytosol] + 4 H+ [extracellular space] ⇌ H2O [cytosol] + ATP [cytosol] + 3 H+ [cytosol]. F(1)-ATPase (EC 3.6.3.14, 7.1.2.2), encoded by ARNIT_RS11705 and ARNIT_RS11690 and ARNIT_RS11700 and ARNIT_RS11710 and ARNIT_RS11695.

adenosylcobalamin biosynthesis II (aerobic)
- S-Adenosyl-L-methionine + UroporphyrinogenIII ⇌ S-Adenosyl-homocysteine + H+ + Precorrin 1 in the cytosol. S-adenosyl-L-methionine:uroporphyrinogen-III C-methyltransferase (EC 2.1.1.107), encoded by ARNIT_RS02960.
- S-Adenosyl-L-methionine + Precorrin 1 ⇌ S-Adenosyl-homocysteine + Precorrin 2 in the cytosol. S-adenosyl-L-methionine:precorrin-1 C-methyltransferase (EC 2.1.1.107), encoded by ARNIT_RS02960.

D-Alanine metabolism
- L-Alanine ⇌ D-Alanine in the cytosol. alanine racemase (EC 5.1.1.1), encoded by ARNIT_RS04755 and ARNIT_RS05685.
- ATP + 2 D-Alanine → ADP + Phosphate + H+ + Ala-Ala in the cytosol. D-AlanineD-Alanine ligase (ADP-forming) (EC 6.3.2.4), no gene assigned.

aerobic respiration I (cytochrome c)
- NADH + H+ + Ubiquinone-8 → NAD + Ubiquinol-8 in the cytosol. dihydronicotinamide adenine dinucleotide-coenzyme Q reductase (EC 1.6.5.2, 1.6.5.3, 1.6.5.9), encoded by ARNIT_RS07260 and ARNIT_RS02870.
- Succinate + Ubiquinone-8 ⇌ Fumarate + Ubiquinol-8 in the cytosol. fumarate reductase complex (i.e. FRD, involved in anaerobic respiration, repressed in aerobic respiration) (EC 1.3.5.1, 1.3.99.1), encoded by (ARNIT_RS02245 and ARNIT_RS13380 and ARNIT_RS00165 and ARNIT_RS00700) or (ARNIT_RS02240 and ARNIT_RS00165 and ARNIT_RS13380 and ARNIT_RS00700 and ARNIT_RS13385 and ARNIT_RS02245).

enterobacterial common antigen biosynthesis
- UDP-N-acetylglucosamine + Undecaprenylphosphate ⇌ UMP + Undecaprenyl diphospho N-acetyl-glucosamine in the cytosol. UDP-N-acetyl-D-glucosamine:undecaprenyl-phosphate N-acetyl-D-glucosamine phosphotransferase (EC 2.7.8.33), encoded by ARNIT_RS12685.

Selenocompound metabolism
- H2O + ATP + Selenide ⇌ Phosphate + AMP + 2 H+ + Selenophosphate in the cytosol. ATP:selenide, water phosphotransferase (EC 2.7.9.3), encoded by ARNIT_RS04940.

Benzoate degradation
- H+ + 4-Carboxymuconolactone → CO2 + 3-oxoadipate-enol-lactone in the cytosol. 4-Carboxymuconolactone carboxy-lyase (EC 4.1.1.44), encoded by ARNIT_RS05835.
- 2-Hydroxymuconate → 4-Oxalocrotonate in the cytosol. 4-oxalocrotonate tautomerase (EC 5.3.2.-, 5.3.2.6), encoded by ARNIT_RS13550.

L-methionine salvage from L-homocysteine
- Homocysteine + S-Methyl-L-methionine ⇌ 2 L-Methionine + H+ in the cytosol. S-methylmethionine homocysteine transmethylase (EC 2.1.1.10), encoded by ARNIT_RS07290.

pyruvate fermentation to hexanol (engineered)
- NADH + H+ + (2E)-Hexenoyl-CoA → NAD + Hexanoyl-CoA in the cytosol. trans-2-hexenoyl-CoA  reductase (NAD+) (EC 1.3.1.44), encoded by ARNIT_RS05925.

long-chain fatty acid activation
- ATP + CoA + ocdca → PPi + AMP + H+ + strcoa in the cytosol. acyl-coenzyme A ligase (EC 6.2.1.3), encoded by ARNIT_RS10960 and ARNIT_RS10975 and ARNIT_RS09445 and ARNIT_RS06735 and ARNIT_RS12575.
- ATP + CoA + Myristic acid → PPi + AMP + H+ + Myristoyl-CoA in the cytosol. acyl-coenzyme A ligase (EC 6.2.1.3), encoded by ARNIT_RS10960 and ARNIT_RS10975 and ARNIT_RS09445 and ARNIT_RS06735 and ARNIT_RS12575.

Methionine and cysteine metabolism
- Succinate + H+ + Cystathionine ⇌ L-Cysteine + O-Succinyl-L-homoserine in the cytosol. O-Succinyl-L-homoserine succinate-lyase (adding cysteine) (EC 2.5.1.48), encoded by ARNIT_RS01230.

Valine, leucine, and isoleucine metabolism
- NAD + 3-Hydroxyisobutyrate ⇌ NADH + H+ + 3-Oxo-2-methylpropanoate in the cytosol. 3-Hydroxy-2-methylpropanoate:NAD+ oxidoreductase (EC 1.1.1.31), encoded by ARNIT_RS06725.
- NAD + 2-Isopropylmalate → NADH + CO2 + 4MOP in the cytosol. 3-isopropylmalate dehydrogenase, no gene assigned.

Central Metabolism
- CO2 + H+ + Succinyl-CoA + Reducedferredoxin ⇌ CoA + 2-Oxoglutarate + Oxidizedferredoxin in the cytosol. 2-oxoglutarate synthase (rev) (EC 1.2.7.3), encoded by ARNIT_RS10655 or ARNIT_RS10665 or ARNIT_RS10660 or ARNIT_RS10650.

Carbon fixation pathways in prokaryotes
- Fumarate + FADH2 → FAD + Succinate + H+ in the cytosol. Succinate:(acceptor) oxidoreductase (EC 1.3.99.1), encoded by ARNIT_RS02240 and ARNIT_RS00165 and ARNIT_RS00700 and ARNIT_RS13380 and ARNIT_RS13385 and ARNIT_RS02245.

Starch and sucrose metabolism
- Phosphate + Sucrose ⇌ D-Fructose + Glucose-1-phosphate in the cytosol. sucrose:phosphate alpha-D-glucosyltransferase (EC 2.4.1.7), encoded by ARNIT_RS01035.

Channel-type facilitator
- H+ [extracellular space] + K+ [cytosol] ⇌ H+ [cytosol] + K+ [extracellular space]. potassium transport out via proton antiport (EC 2.A.37.-.-), encoded by ARNIT_RS00255 or ARNIT_RS00250.

Nucleotide Metabolism
- AMP + Triphosphate ⇌ ADP + PPi in the cytosol. adenylate kinase (Inorganic triphosphate), encoded by ARNIT_RS05665 and ARNIT_RS05670.

arsenic detoxification (mammals)
- Arsenite [cytosol] ⇌ Arsenite [extracellular space]. arsenite transporter via uniport, encoded by ARNIT_RS03025.

Aminobenzoate degradation
- H2O + 4-Nitrophenyl phosphate → Phosphate + PNP in the cytosol. 4-Nitrophenyl phosphate phosphohydrolase (EC 3.1.3.1, 3.1.3.2, 3.1.3.41), encoded by ARNIT_RS15580 and ARNIT_RS07470.

superpathway of histidine, purine, and pyrimidine biosynthesis
- S-Dihydroorotate + Ubiquinone-8 → Orotate + Ubiquinol-8 in the cytosol. (S)-dihydroorotate:quinone oxidoreductase (EC 1.3.3.1, 1.3.5.2), encoded by ARNIT_RS10575.

Transport, Outer Membrane Porin
- K+ [extracellular space] ⇌ K+ [cytosol]. Potassium uptake (EC 1.A.1.-.-), encoded by ARNIT_RS03240 and ARNIT_RS09830.

superpathway of purine nucleotides de novo biosynthesis II
- ATP + Formate + GAR → ADP + Phosphate + H+ + N-Formyl-GAR in the cytosol. glycinamide ribonucleotide transformylase (EC 2.1.2.-), encoded by ARNIT_RS01090.

pentose phosphate pathway (oxidative branch) I
- NADP + D-glucose-6-phosphate ⇌ NADPH + H+ + 6-phospho-D-glucono-1-5-lactone in the cytosol. D-glucose-6-phosphate:NADP+ 1-oxidoreductase (EC 1.1.1.363, 1.1.1.49), encoded by ARNIT_RS01045.

Fatty acid activation
- ATP + CoA + octadecenoate → PPi + AMP + Octadecenoyl-CoA in the cytosol. fatty-acid--CoA ligase (octadecenoate), encoded by ARNIT_RS10975 and ARNIT_RS10960 and ARNIT_RS09445 and ARNIT_RS06735 and ARNIT_RS12575.

Toluene degradation
- H2O + NAD + p-Hydroxybenzaldehyde → NADH + 2 H+ + 4-Hydroxybenzoate in the cytosol. 4-hydroxybenzaldehyde:NAD+ oxidoreductase (EC 1.2.1.28, 1.2.1.64), no gene assigned.

Threonine and Lysine Metabolism
- NADPH + NH3 + 2 H+ + tetrahydrodipicolinate → NADP + meso-2,6-Diaminopimelate in the cytosol. diaminopimelate dehydrogenase, no gene assigned.

L-leucine degradation I
- NAD + CoA + 4MOP → NADH + CO2 + Isovaleryl-CoA in the cytosol. 4-methyl-2-oxopentanoate:NAD+ oxidoreductase (CoA-mehtylpropanoylating) (EC 1.2.1.25), no gene assigned.

L-lysine biosynthesis I
- Pyruvate + L-Aspartate4-semialdehyde → 2 H2O + H+ + Dihydrodipicolinate in the cytosol. L-Aspartate-4-semialdehyde hydro-lyase (adding pyruvate and cyclizing) (EC 4.2.1.52), no gene assigned.

Teichoic acid biosynthesis
- Isopentenyldiphosphate + all-trans-Hexaprenyl diphosphate → PPi + H+ + all-trans-Heptaprenyl diphosphate in the cytosol. trans-hexaprenyltranstransferase (EC 2.5.1.-, 2.5.1.30), no gene assigned.

Fatty acid synthesis
- 16 NADPH + 15 H+ + Acetoacetyl-ACP + 7 Malonyl-acyl-carrierprotein- → 8 H2O + 16 NADP + 7 CO2 + 7 ACP + Octadecanoyl-ACP in the cytosol. Fatty acid biosynthesis (n-C18:0), no gene assigned.